AGORA2 Enterococcus faecium UAA1007: Exchange/demand reaction
Organism: Enterococcus faecium UAA1007
163 reactions and 113 genes.

1. Demand for ATP, Cytosolic
   ATP + H2O → ADP + H+ + phosphate  (cytosol)

2. DNA replication
   → DNA replication  (cytosol)
   Genes: U9M_RS05425 and (U9M_RS08945 or U9M_RS14980) and U9M_RS05915 and unknown genes and U9M_RS11725 and U9M_RS11765 and U9M_RS05440 and U9M_RS08515 and U9M_RS11480 and U9M_RS05435 and U9M_RS09275 and U9M_RS16155 and U9M_RS16180 and U9M_RS05420 and U9M_RS11530 and U9M_RS09280 and U9M_RS11485 and U9M_RS11730 and U9M_RS10995 and U9M_RS11660 and U9M_RS09525 and (U9M_RS05450 or U9M_RS14750)

3. Protein biosynthesis
   → Protein biosynthesis  (cytosol)
   Genes: U9M_RS04540 and U9M_RS15850 and U9M_RS13135 and U9M_RS05780 and U9M_RS05690 and U9M_RS14175 and U9M_RS05710 and U9M_RS05465 and U9M_RS13140 and U9M_RS05715 and U9M_RS04765 and U9M_RS05685 and U9M_RS08900 and U9M_RS10990 and U9M_RS05750 and U9M_RS16035 and unknown gene and U9M_RS07785 and U9M_RS05345 and (U9M_RS05755 or U9M_RS06310) and U9M_RS05765 and U9M_RS05805 and U9M_RS05785 and U9M_RS05700 and U9M_RS12640 and U9M_RS05815 and U9M_RS04545 and U9M_RS07580 and U9M_RS06525 and U9M_RS05705 and U9M_RS05695 and U9M_RS08345 and U9M_RS07050 and U9M_RS05730 and U9M_RS05415 and U9M_RS05855 and U9M_RS05825 and U9M_RS05775 and U9M_RS05670 and U9M_RS12665 and U9M_RS06185 and U9M_RS13190 and U9M_RS15020 and U9M_RS06520 and U9M_RS10535 and U9M_RS06050 and U9M_RS08355 and U9M_RS09295 and U9M_RS16240 and U9M_RS05720 and U9M_RS08660 and U9M_RS08875 and U9M_RS14955 and U9M_RS16025 and U9M_RS10805 and U9M_RS05735 and U9M_RS04760 and U9M_RS05745 and U9M_RS04535 and U9M_RS03955 and U9M_RS09285 and U9M_RS10810 and U9M_RS12880 and U9M_RS08635 and U9M_RS05445 and U9M_RS05760 and U9M_RS05665 and U9M_RS10815 and U9M_RS05810 and U9M_RS07575 and U9M_RS05770 and U9M_RS05725 and U9M_RS05455 and U9M_RS08525 and (U9M_RS04585 or U9M_RS08750) and U9M_RS05740 and U9M_RS09290

4. RNA transcription
   → RNA transcription  (cytosol)
   Genes: U9M_RS05910 and U9M_RS07490 and U9M_RS05820 and U9M_RS11625 and U9M_RS11760 and U9M_RS04415 and (U9M_RS07485 or U9M_RS05040) and unknown gene and U9M_RS05410 and U9M_RS12645 and U9M_RS04410 and U9M_RS08955 and unknown gene

Boundary reactions, cytosol, leaves the system: 2-(Hydroxymethyl)phenol; 4-Hydroxy-benzyl alcohol; 5-deoxyribose; Hydroquinone; Sodium; teichuronic acid (GlcA + GalNac, 45 repeating unit).

Boundary reactions, cytosol, both ways: 4,5-dihydroxy-2,3-pentanedione; Produced biomass; Peptidoglycan polymer (n-1 subunits).

Boundary reactions, extracellular space, both ways: 1,2-Diacyl-sn-glycerol (dioctadecanoyl, n-C18:0); 1,5-Diaminopentane; 2-Oxobutanoate; L-dopa; 4-Aminobutanoate; 4-Amino-5-hydroxymethyl-2-methylpyrimidine; 7-Aminoclonazepam; chenodeoxycholate; Acetate; Acetaldehyde; N-acetyl-D-glucosamine; (R)-Acetoin; Adenosine; Adenosylcobalamin; D-alanine; L-alanine; L-alanyl-L-aspartate; L-alanyl-L-glutamine; L-alanyl-L-glutamate; L-alanylglycine; L-alanyl-L-histidine; L-alanyl-L-leucine; L-alanyl-L-threonine; 7-Amino Nitrozepam; L-arabinose; Arabinotriose; Arbutin; L-arginine; Arsenobetaine; Biotin; calcium(2+); Cadmium; cellobiose; L-cysteinylglycine; Chloramphenicol; Choline; Cholate; Choline sulfate; Chloride; Carbon dioxide; Co2+; L-Carnitine; crotonobetaine; Cu2+; Clonazepam; Gemcitabine; 2,2-Difluorodeoxyuridine; glycochenodeoxycholate; 1,4-Dihydroxy-2-naphthoate; Dopamine; 2-deoxy-D-ribose; Ethanol; Fe2+; Fe3+; Ferrichrome; Folate; Formate; D-Fructose; D-Galactose; galactitol; D-Glucosamine; gamma-butyrobetaine; glycocholate; D-glucose; L-glutamine; L-glutamate; Glycine; Glycyl-L-asparagine; Glycyl-L-aspartate; glycine betaine; Glycerol; Gly-Cys; Glycyl-L-glutamine; Glycyl-L-glutamate; Glycylleucine; Glycyl-L-methionine; Glycylphenylalanine; Glycylproline; Glycyl-L-tyrosine; proton; Water; Hg2+; L-histidine; Hypoxanthine; L-isoleucine; potassium; Kestose (2 fru, 1 glc inulin-type fructo-oligosaccharide); Kestopentaose (4 fru, 1 glc inulin-type fructo-oligosaccharide); Kestotetraose (3 fru, 1 glc inulin-type fructo-oligosaccharide); D-lactate; L-lactate; Lactulose; Lactose; L-leucine; L-lysine; Maltose; Maltohexaose; maltotriose; D-Mannose; mannotriose (beta-1,4); D-Methionine; L-methionine; L-methionyl-L-alanine; L-methionine-R-sulfoxide; L-Methionine Sulfoxide; magnesium; Mn2+; D-Mannitol; Menaquinone 7; Menaquinone 8; Sodium; Nicotinate; Nitrosochloramphenicol; Ammonium; Nitrite; Nitrazepam, Benzalin, Neozepam; O2; Ornithine; Lead; Protoheme; hydrogenphosphate; (R)-Pantothenate; L-proline; Putrescine; Ubiquinone-8; D-ribose; Riboflavin; Salicin; D-glucitol; D-serine; L-serine; Siroheme; sulfate; Spermidine; Succinate; Sucrose; Taurine; taurocholate; taurochenodeoxycholate; Thiamin; L-threonine; Trehalose; L-tryptophan; Tyramine; L-tyrosine; uracil; L-valine; Xanthine; aldehydo-D-xylose; Zinc.

Genes: U9M_RS05425, U9M_RS08945, U9M_RS14980, U9M_RS05915, U9M_RS11725, U9M_RS11765, U9M_RS05440, U9M_RS08515, U9M_RS11480, U9M_RS05435, U9M_RS09275, U9M_RS16155, U9M_RS16180, U9M_RS05420, U9M_RS11530, U9M_RS09280, U9M_RS11485, U9M_RS11730, U9M_RS10995, U9M_RS11660, U9M_RS09525, U9M_RS05450, U9M_RS14750, U9M_RS04540, U9M_RS15850, U9M_RS13135, U9M_RS05780, U9M_RS05690, U9M_RS14175, U9M_RS05710, U9M_RS05465, U9M_RS13140, U9M_RS05715, U9M_RS04765, U9M_RS05685, U9M_RS08900, U9M_RS10990, U9M_RS05750, U9M_RS16035, U9M_RS07785, U9M_RS05345, U9M_RS05755, U9M_RS06310, U9M_RS05765, U9M_RS05805, U9M_RS05785, U9M_RS05700, U9M_RS12640, U9M_RS05815, U9M_RS04545, U9M_RS07580, U9M_RS06525, U9M_RS05705, U9M_RS05695, U9M_RS08345, U9M_RS07050, U9M_RS05730, U9M_RS05415, U9M_RS05855, U9M_RS05825, U9M_RS05775, U9M_RS05670, U9M_RS12665, U9M_RS06185, U9M_RS13190, U9M_RS15020, U9M_RS06520, U9M_RS10535, U9M_RS06050, U9M_RS08355, U9M_RS09295, U9M_RS16240, U9M_RS05720, U9M_RS08660, U9M_RS08875, U9M_RS14955, U9M_RS16025, U9M_RS10805, U9M_RS05735, U9M_RS04760, U9M_RS05745, U9M_RS04535, U9M_RS03955, U9M_RS09285, U9M_RS10810, U9M_RS12880, U9M_RS08635, U9M_RS05445, U9M_RS05760, U9M_RS05665, U9M_RS10815, U9M_RS05810, U9M_RS07575, U9M_RS05770, U9M_RS05725, U9M_RS05455, U9M_RS08525, U9M_RS04585, U9M_RS08750, U9M_RS05740, U9M_RS09290, U9M_RS05910, U9M_RS07490, U9M_RS05820, U9M_RS11625, U9M_RS11760, U9M_RS04415, U9M_RS07485, U9M_RS05040, U9M_RS05410, U9M_RS12645, U9M_RS04410, U9M_RS08955